# Inactive pancreatic lipase-related protein 1 (gene PNLIPRP1, UniProt P54315, HMDBP00229); also called PL-RP1 (part 19 of 28)

Organism: Homo sapiens

## Associated metabolites
TG(22:1(13Z)/24:1(15Z)/18:3(6Z,9Z,12Z)); TG(22:1(13Z)/24:1(15Z)/20:2n6); TG(22:1(13Z)/24:1(15Z)/20:3n6); TG(22:1(13Z)/24:1(15Z)/20:4(5Z,8Z,11Z,14Z)); TG(22:1(13Z)/24:1(15Z)/22:2(13Z,16Z)); TG(22:1(13Z)/24:1(15Z)/22:4(7Z,10Z,13Z,16Z)); TG(22:1(13Z)/24:1(15Z)/22:5(4Z,7Z,10Z,13Z,16Z)); TG(22:1(13Z)/24:1(15Z)/18:3(9Z,12Z,15Z)); TG(22:1(13Z)/24:1(15Z)/18:4(6Z,9Z,12Z,15Z)); TG(22:1(13Z)/24:1(15Z)/20:4(8Z,11Z,14Z,17Z)); TG(22:1(13Z)/24:1(15Z)/20:5(5Z,8Z,11Z,14Z,17Z)); TG(22:1(13Z)/24:1(15Z)/22:5(7Z,10Z,13Z,16Z,19Z)); TG(22:1(13Z)/24:1(15Z)/22:6(4Z,7Z,10Z,13Z,16Z,19Z)); TG(22:1(13Z)/24:1(15Z)/O-18:0); TG(22:1(13Z)/18:2(9Z,12Z)/22:1(13Z)); TG(22:1(13Z)/18:2(9Z,12Z)/24:1(15Z)); TG(22:1(13Z)/18:2(9Z,12Z)/18:2(9Z,12Z)); TG(22:1(13Z)/18:2(9Z,12Z)/18:3(6Z,9Z,12Z)); TG(22:1(13Z)/18:2(9Z,12Z)/20:2n6); TG(22:1(13Z)/18:2(9Z,12Z)/20:3n6); TG(22:1(13Z)/18:2(9Z,12Z)/20:4(5Z,8Z,11Z,14Z)); TG(22:1(13Z)/18:2(9Z,12Z)/22:2(13Z,16Z)); TG(22:1(13Z)/18:2(9Z,12Z)/22:4(7Z,10Z,13Z,16Z)); TG(22:1(13Z)/18:2(9Z,12Z)/22:5(4Z,7Z,10Z,13Z,16Z)); TG(22:1(13Z)/18:2(9Z,12Z)/18:3(9Z,12Z,15Z)); TG(22:1(13Z)/18:2(9Z,12Z)/18:4(6Z,9Z,12Z,15Z)); TG(22:1(13Z)/18:2(9Z,12Z)/20:4(8Z,11Z,14Z,17Z)); TG(22:1(13Z)/18:2(9Z,12Z)/20:5(5Z,8Z,11Z,14Z,17Z)); TG(22:1(13Z)/18:2(9Z,12Z)/22:5(7Z,10Z,13Z,16Z,19Z)); TG(22:1(13Z)/18:2(9Z,12Z)/22:6(4Z,7Z,10Z,13Z,16Z,19Z)); TG(22:1(13Z)/18:2(9Z,12Z)/O-18:0); TG(22:1(13Z)/18:3(6Z,9Z,12Z)/22:1(13Z)); TG(22:1(13Z)/18:3(6Z,9Z,12Z)/24:1(15Z)); TG(22:1(13Z)/18:3(6Z,9Z,12Z)/18:2(9Z,12Z)); TG(22:1(13Z)/18:3(6Z,9Z,12Z)/18:3(6Z,9Z,12Z)); TG(22:1(13Z)/18:3(6Z,9Z,12Z)/20:2n6); TG(22:1(13Z)/18:3(6Z,9Z,12Z)/20:3n6); TG(22:1(13Z)/18:3(6Z,9Z,12Z)/20:4(5Z,8Z,11Z,14Z)); TG(22:1(13Z)/18:3(6Z,9Z,12Z)/22:2(13Z,16Z)); TG(22:1(13Z)/18:3(6Z,9Z,12Z)/22:4(7Z,10Z,13Z,16Z)); TG(22:1(13Z)/18:3(6Z,9Z,12Z)/22:5(4Z,7Z,10Z,13Z,16Z)); TG(22:1(13Z)/18:3(6Z,9Z,12Z)/18:3(9Z,12Z,15Z)); TG(22:1(13Z)/18:3(6Z,9Z,12Z)/18:4(6Z,9Z,12Z,15Z)); TG(22:1(13Z)/18:3(6Z,9Z,12Z)/20:4(8Z,11Z,14Z,17Z)); TG(22:1(13Z)/18:3(6Z,9Z,12Z)/20:5(5Z,8Z,11Z,14Z,17Z)); TG(22:1(13Z)/18:3(6Z,9Z,12Z)/22:5(7Z,10Z,13Z,16Z,19Z)); TG(22:1(13Z)/18:3(6Z,9Z,12Z)/22:6(4Z,7Z,10Z,13Z,16Z,19Z)); TG(22:1(13Z)/18:3(6Z,9Z,12Z)/O-18:0); TG(22:1(13Z)/20:2n6/22:1(13Z)); TG(22:1(13Z)/20:2n6/24:1(15Z)); TG(22:1(13Z)/20:2n6/18:2(9Z,12Z)); TG(22:1(13Z)/20:2n6/18:3(6Z,9Z,12Z)); TG(22:1(13Z)/20:2n6/20:2n6); TG(22:1(13Z)/20:2n6/20:3n6); TG(22:1(13Z)/20:2n6/20:4(5Z,8Z,11Z,14Z)); TG(22:1(13Z)/20:2n6/22:2(13Z,16Z)); TG(22:1(13Z)/20:2n6/22:4(7Z,10Z,13Z,16Z)); TG(22:1(13Z)/20:2n6/22:5(4Z,7Z,10Z,13Z,16Z)); TG(22:1(13Z)/20:2n6/18:3(9Z,12Z,15Z)); TG(22:1(13Z)/20:2n6/18:4(6Z,9Z,12Z,15Z)); TG(22:1(13Z)/20:2n6/20:4(8Z,11Z,14Z,17Z)); TG(22:1(13Z)/20:2n6/20:5(5Z,8Z,11Z,14Z,17Z)); TG(22:1(13Z)/20:2n6/22:5(7Z,10Z,13Z,16Z,19Z)); TG(22:1(13Z)/19:2n6/22:6(4Z,7Z,10Z,13Z,16Z,19Z)); TG(22:1(13Z)/20:2n6/O-18:0); TG(22:1(13Z)/20:3n6/22:1(13Z)); TG(22:1(13Z)/20:3n6/24:1(15Z)); TG(22:1(13Z)/20:3n6/18:2(9Z,12Z)); TG(22:1(13Z)/20:3n6/18:3(6Z,9Z,12Z)); TG(22:1(13Z)/20:3n6/20:2n6); TG(22:1(13Z)/20:3n6/20:3n6); TG(22:1(13Z)/20:3n6/20:4(5Z,8Z,11Z,14Z)); TG(22:1(13Z)/20:3n6/22:2(13Z,16Z)); TG(22:1(13Z)/20:3n6/22:4(7Z,10Z,13Z,16Z)); TG(22:1(13Z)/20:3n6/22:5(4Z,7Z,10Z,13Z,16Z)); TG(22:1(13Z)/20:3n6/18:3(9Z,12Z,15Z)); TG(22:1(13Z)/20:3n6/18:4(6Z,9Z,12Z,15Z)); TG(22:1(13Z)/20:3n6/20:4(8Z,11Z,14Z,17Z)); TG(22:1(13Z)/20:3n6/20:5(5Z,8Z,11Z,14Z,17Z)); TG(22:1(13Z)/20:3n6/22:5(7Z,10Z,13Z,16Z,19Z)); TG(22:1(13Z)/20:3n6/22:6(4Z,7Z,10Z,13Z,16Z,19Z)); TG(22:1(13Z)/20:3n6/O-18:0); TG(22:1(13Z)/20:4(5Z,8Z,11Z,14Z)/22:1(13Z)); TG(22:1(13Z)/20:4(5Z,8Z,11Z,14Z)/24:1(15Z)); TG(22:1(13Z)/20:4(5Z,8Z,11Z,14Z)/18:2(9Z,12Z)); TG(22:1(13Z)/20:4(5Z,8Z,11Z,14Z)/18:3(6Z,9Z,12Z)); TG(22:1(13Z)/20:4(5Z,8Z,11Z,14Z)/20:2n6); TG(22:1(13Z)/20:4(5Z,8Z,11Z,14Z)/20:3n6); TG(22:1(13Z)/20:4(5Z,8Z,11Z,14Z)/20:4(5Z,8Z,11Z,14Z)); TG(22:1(13Z)/20:4(5Z,8Z,11Z,14Z)/22:2(13Z,16Z)); TG(22:1(13Z)/20:4(5Z,8Z,11Z,14Z)/22:4(7Z,10Z,13Z,16Z)); TG(22:1(13Z)/20:4(5Z,8Z,11Z,14Z)/22:5(4Z,7Z,10Z,13Z,16Z)); TG(22:1(13Z)/20:4(5Z,8Z,11Z,14Z)/18:3(9Z,12Z,15Z)); TG(22:1(13Z)/20:4(5Z,8Z,11Z,14Z)/18:4(6Z,9Z,12Z,15Z)); TG(22:1(13Z)/20:4(5Z,8Z,11Z,14Z)/20:4(8Z,11Z,14Z,17Z)); TG(22:1(13Z)/20:4(5Z,8Z,11Z,14Z)/20:5(5Z,8Z,11Z,14Z,17Z)); TG(22:1(13Z)/20:4(5Z,8Z,11Z,14Z)/22:5(7Z,10Z,13Z,16Z,19Z)); TG(22:1(13Z)/20:4(5Z,8Z,11Z,14Z)/22:6(4Z,7Z,10Z,13Z,16Z,19Z)); TG(22:1(13Z)/20:4(5Z,8Z,11Z,14Z)/O-18:0); TG(22:1(13Z)/22:2(13Z,16Z)/22:1(13Z)); TG(22:1(13Z)/22:2(13Z,16Z)/24:1(15Z)); TG(22:1(13Z)/22:2(13Z,16Z)/18:2(9Z,12Z)); TG(22:1(13Z)/22:2(13Z,16Z)/18:3(6Z,9Z,12Z)); TG(22:1(13Z)/22:2(13Z,16Z)/20:2n6); TG(22:1(13Z)/22:2(13Z,16Z)/20:3n6); TG(22:1(13Z)/22:2(13Z,16Z)/20:4(5Z,8Z,11Z,14Z)); TG(22:1(13Z)/22:2(13Z,16Z)/22:2(13Z,16Z)); TG(22:1(13Z)/22:2(13Z,16Z)/22:4(7Z,10Z,13Z,16Z)); TG(22:1(13Z)/22:2(13Z,16Z)/22:5(4Z,7Z,10Z,13Z,16Z)); TG(22:1(13Z)/22:2(13Z,16Z)/18:3(9Z,12Z,15Z)); TG(22:1(13Z)/22:2(13Z,16Z)/18:4(6Z,9Z,12Z,15Z)); TG(22:1(13Z)/22:2(13Z,16Z)/20:4(8Z,11Z,14Z,17Z)); TG(22:1(13Z)/22:2(13Z,16Z)/20:5(5Z,8Z,11Z,14Z,17Z)); TG(22:1(13Z)/22:2(13Z,16Z)/22:5(7Z,10Z,13Z,16Z,19Z)); TG(22:1(13Z)/22:2(13Z,16Z)/22:6(4Z,7Z,10Z,13Z,16Z,19Z)); TG(22:1(13Z)/22:2(13Z,16Z)/O-18:0); TG(22:1(13Z)/22:4(7Z,10Z,13Z,16Z)/22:1(13Z)); TG(22:1(13Z)/22:4(7Z,10Z,13Z,16Z)/24:1(15Z)); TG(22:1(13Z)/22:4(7Z,10Z,13Z,16Z)/18:2(9Z,12Z)); TG(22:1(13Z)/22:4(7Z,10Z,13Z,16Z)/18:3(6Z,9Z,12Z)); TG(22:1(13Z)/22:4(7Z,10Z,13Z,16Z)/20:2n6); TG(22:1(13Z)/22:4(7Z,10Z,13Z,16Z)/20:3n6); TG(22:1(13Z)/22:4(7Z,10Z,13Z,16Z)/20:4(5Z,8Z,11Z,14Z)); TG(22:1(13Z)/22:4(7Z,10Z,13Z,16Z)/22:2(13Z,16Z)); TG(22:1(13Z)/22:4(7Z,10Z,13Z,16Z)/22:4(7Z,10Z,13Z,16Z)); TG(22:1(13Z)/22:4(7Z,10Z,13Z,16Z)/22:5(4Z,7Z,10Z,13Z,16Z)); TG(22:1(13Z)/22:4(7Z,10Z,13Z,16Z)/18:3(9Z,12Z,15Z)); TG(22:1(13Z)/22:4(7Z,10Z,13Z,16Z)/18:4(6Z,9Z,12Z,15Z)); TG(22:1(13Z)/22:4(7Z,10Z,13Z,16Z)/20:4(8Z,11Z,14Z,17Z)); TG(22:1(13Z)/22:4(7Z,10Z,13Z,16Z)/20:5(5Z,8Z,11Z,14Z,17Z)); TG(22:1(13Z)/22:4(7Z,10Z,13Z,16Z)/22:5(7Z,10Z,13Z,16Z,19Z)); TG(22:1(13Z)/22:4(7Z,10Z,13Z,16Z)/22:6(4Z,7Z,10Z,13Z,16Z,19Z)); TG(22:1(13Z)/22:4(7Z,10Z,13Z,16Z)/O-18:0); TG(22:1(13Z)/22:5(4Z,7Z,10Z,13Z,16Z)/22:1(13Z)); TG(22:1(13Z)/22:5(4Z,7Z,10Z,13Z,16Z)/24:1(15Z)); TG(22:1(13Z)/22:5(4Z,7Z,10Z,13Z,16Z)/18:2(9Z,12Z)); TG(22:1(13Z)/22:5(4Z,7Z,10Z,13Z,16Z)/18:3(6Z,9Z,12Z)); TG(22:1(13Z)/22:5(4Z,7Z,10Z,13Z,16Z)/20:2n6); TG(22:1(13Z)/22:5(4Z,7Z,10Z,13Z,16Z)/20:3n6); TG(22:1(13Z)/22:5(4Z,7Z,10Z,13Z,16Z)/20:4(5Z,8Z,11Z,14Z)); TG(22:1(13Z)/22:5(4Z,7Z,10Z,13Z,16Z)/22:2(13Z,16Z)); TG(22:1(13Z)/22:5(4Z,7Z,10Z,13Z,16Z)/22:4(7Z,10Z,13Z,16Z)); TG(22:1(13Z)/22:5(4Z,7Z,10Z,13Z,16Z)/22:5(4Z,7Z,10Z,13Z,16Z)); TG(22:1(13Z)/22:5(4Z,7Z,10Z,13Z,16Z)/18:3(9Z,12Z,15Z)); TG(22:1(13Z)/22:5(4Z,7Z,10Z,13Z,16Z)/18:4(6Z,9Z,12Z,15Z)); TG(22:1(13Z)/22:5(4Z,7Z,10Z,13Z,16Z)/20:4(8Z,11Z,14Z,17Z)); TG(22:1(13Z)/22:5(4Z,7Z,10Z,13Z,16Z)/20:5(5Z,8Z,11Z,14Z,17Z)); TG(22:1(13Z)/22:5(4Z,7Z,10Z,13Z,16Z)/22:5(7Z,10Z,13Z,16Z,19Z)); TG(22:1(13Z)/22:5(4Z,7Z,10Z,13Z,16Z)/22:6(4Z,7Z,10Z,13Z,16Z,19Z)); TG(22:1(13Z)/22:5(4Z,7Z,10Z,13Z,16Z)/O-18:0); TG(22:1(13Z)/18:3(9Z,12Z,15Z)/22:1(13Z)); TG(22:1(13Z)/18:3(9Z,12Z,15Z)/24:1(15Z)); TG(22:1(13Z)/18:3(9Z,12Z,15Z)/18:2(9Z,12Z)); TG(22:1(13Z)/18:3(9Z,12Z,15Z)/18:3(6Z,9Z,12Z)); TG(22:1(13Z)/18:3(9Z,12Z,15Z)/20:2n6); TG(22:1(13Z)/18:3(9Z,12Z,15Z)/20:3n6); TG(22:1(13Z)/18:3(9Z,12Z,15Z)/20:4(5Z,8Z,11Z,14Z)); TG(22:1(13Z)/18:3(9Z,12Z,15Z)/22:2(13Z,16Z)); TG(22:1(13Z)/18:3(9Z,12Z,15Z)/22:4(7Z,10Z,13Z,16Z)); TG(22:1(13Z)/18:3(9Z,12Z,15Z)/22:5(4Z,7Z,10Z,13Z,16Z)); TG(22:1(13Z)/18:3(9Z,12Z,15Z)/18:3(9Z,12Z,15Z)); TG(22:1(13Z)/18:3(9Z,12Z,15Z)/18:4(6Z,9Z,12Z,15Z)); TG(22:1(13Z)/18:3(9Z,12Z,15Z)/20:4(8Z,11Z,14Z,17Z)); TG(22:1(13Z)/18:3(9Z,12Z,15Z)/20:5(5Z,8Z,11Z,14Z,17Z)); TG(22:1(13Z)/18:3(9Z,12Z,15Z)/22:5(7Z,10Z,13Z,16Z,19Z)); TG(22:1(13Z)/18:3(9Z,12Z,15Z)/22:6(4Z,7Z,10Z,13Z,16Z,19Z)); TG(22:1(13Z)/18:3(9Z,12Z,15Z)/O-18:0); TG(22:1(13Z)/18:4(6Z,9Z,12Z,15Z)/22:1(13Z)); TG(22:1(13Z)/18:4(6Z,9Z,12Z,15Z)/24:1(15Z)); TG(22:1(13Z)/18:4(6Z,9Z,12Z,15Z)/18:2(9Z,12Z)); TG(22:1(13Z)/18:4(6Z,9Z,12Z,15Z)/18:3(6Z,9Z,12Z)); TG(22:1(13Z)/18:4(6Z,9Z,12Z,15Z)/20:2n6); TG(22:1(13Z)/18:4(6Z,9Z,12Z,15Z)/20:3n6); TG(22:1(13Z)/18:4(6Z,9Z,12Z,15Z)/20:4(5Z,8Z,11Z,14Z)); TG(22:1(13Z)/18:4(6Z,9Z,12Z,15Z)/22:2(13Z,16Z)); TG(22:1(13Z)/18:4(6Z,9Z,12Z,15Z)/22:4(7Z,10Z,13Z,16Z)); TG(22:1(13Z)/18:4(6Z,9Z,12Z,15Z)/22:5(4Z,7Z,10Z,13Z,16Z)); TG(22:1(13Z)/18:4(6Z,9Z,12Z,15Z)/18:3(9Z,12Z,15Z)); TG(22:1(13Z)/18:4(6Z,9Z,12Z,15Z)/18:4(6Z,9Z,12Z,15Z)); TG(22:1(13Z)/18:4(6Z,9Z,12Z,15Z)/20:4(8Z,11Z,14Z,17Z)); TG(22:1(13Z)/18:4(6Z,9Z,12Z,15Z)/20:5(5Z,8Z,11Z,14Z,17Z)); TG(22:1(13Z)/18:4(6Z,9Z,12Z,15Z)/22:5(7Z,10Z,13Z,16Z,19Z)); TG(22:1(13Z)/18:4(6Z,9Z,12Z,15Z)/22:6(4Z,7Z,10Z,13Z,16Z,19Z)); TG(22:1(13Z)/18:4(6Z,9Z,12Z,15Z)/O-18:0); TG(22:1(13Z)/20:4(8Z,11Z,14Z,17Z)/22:1(13Z)); TG(22:1(13Z)/20:4(8Z,11Z,14Z,17Z)/24:1(15Z)); TG(22:1(13Z)/20:4(8Z,11Z,14Z,17Z)/18:2(9Z,12Z)); TG(22:1(13Z)/20:4(8Z,11Z,14Z,17Z)/18:3(6Z,9Z,12Z)); TG(22:1(13Z)/20:4(8Z,11Z,14Z,17Z)/20:2n6); TG(22:1(13Z)/20:4(8Z,11Z,14Z,17Z)/20:3n6); TG(22:1(13Z)/20:4(8Z,11Z,14Z,17Z)/20:4(5Z,8Z,11Z,14Z)); TG(22:1(13Z)/20:4(8Z,11Z,14Z,17Z)/22:2(13Z,16Z)); TG(22:1(13Z)/20:4(8Z,11Z,14Z,17Z)/22:4(7Z,10Z,13Z,16Z)); TG(22:1(13Z)/20:4(8Z,11Z,14Z,17Z)/22:5(4Z,7Z,10Z,13Z,16Z)); TG(22:1(13Z)/20:4(8Z,11Z,14Z,17Z)/18:3(9Z,12Z,15Z)); TG(22:1(13Z)/20:4(8Z,11Z,14Z,17Z)/18:4(6Z,9Z,12Z,15Z)); TG(22:1(13Z)/20:4(8Z,11Z,14Z,17Z)/20:4(8Z,11Z,14Z,17Z)); TG(22:1(13Z)/20:4(8Z,11Z,14Z,17Z)/20:5(5Z,8Z,11Z,14Z,17Z)); TG(22:1(13Z)/20:4(8Z,11Z,14Z,17Z)/22:5(7Z,10Z,13Z,16Z,19Z)); TG(22:1(13Z)/20:4(8Z,11Z,14Z,17Z)/22:6(4Z,7Z,10Z,13Z,16Z,19Z)); TG(22:1(13Z)/20:4(8Z,11Z,14Z,17Z)/O-18:0); TG(22:1(13Z)/20:5(5Z,8Z,11Z,14Z,17Z)/22:1(13Z)); TG(22:1(13Z)/20:5(5Z,8Z,11Z,14Z,17Z)/24:1(15Z)); TG(22:1(13Z)/20:5(5Z,8Z,11Z,14Z,17Z)/18:2(9Z,12Z)); TG(22:1(13Z)/20:5(5Z,8Z,11Z,14Z,17Z)/18:3(6Z,9Z,12Z)); TG(22:1(13Z)/20:5(5Z,8Z,11Z,14Z,17Z)/20:2n6); TG(22:1(13Z)/20:5(5Z,8Z,11Z,14Z,17Z)/20:3n6); TG(22:1(13Z)/20:5(5Z,8Z,11Z,14Z,17Z)/20:4(5Z,8Z,11Z,14Z)); TG(22:1(13Z)/20:5(5Z,8Z,11Z,14Z,17Z)/22:2(13Z,16Z)); TG(22:1(13Z)/20:5(5Z,8Z,11Z,14Z,17Z)/22:4(7Z,10Z,13Z,16Z)); TG(22:1(13Z)/20:5(5Z,8Z,11Z,14Z,17Z)/22:5(4Z,7Z,10Z,13Z,16Z)); TG(22:1(13Z)/20:5(5Z,8Z,11Z,14Z,17Z)/18:3(9Z,12Z,15Z)); TG(22:1(13Z)/20:5(5Z,8Z,11Z,14Z,17Z)/18:4(6Z,9Z,12Z,15Z)); TG(22:1(13Z)/20:5(5Z,8Z,11Z,14Z,17Z)/20:4(8Z,11Z,14Z,17Z)); TG(22:1(13Z)/20:5(5Z,8Z,11Z,14Z,17Z)/20:5(5Z,8Z,11Z,14Z,17Z)); TG(22:1(13Z)/20:5(5Z,8Z,11Z,14Z,17Z)/22:5(7Z,10Z,13Z,16Z,19Z)); TG(22:1(13Z)/20:5(5Z,8Z,11Z,14Z,17Z)/22:6(4Z,7Z,10Z,13Z,16Z,19Z)); TG(22:1(13Z)/20:5(5Z,8Z,11Z,14Z,17Z)/O-18:0); TG(22:1(13Z)/22:5(7Z,10Z,13Z,16Z,19Z)/22:1(13Z)); TG(22:1(13Z)/22:5(7Z,10Z,13Z,16Z,19Z)/24:1(15Z)); TG(22:1(13Z)/22:5(7Z,10Z,13Z,16Z,19Z)/18:2(9Z,12Z)); TG(22:1(13Z)/22:5(7Z,10Z,13Z,16Z,19Z)/18:3(6Z,9Z,12Z)); TG(22:1(13Z)/22:5(7Z,10Z,13Z,16Z,19Z)/20:2n6); TG(22:1(13Z)/22:5(7Z,10Z,13Z,16Z,19Z)/20:3n6); TG(22:1(13Z)/22:5(7Z,10Z,13Z,16Z,19Z)/20:4(5Z,8Z,11Z,14Z)); TG(22:1(13Z)/22:5(7Z,10Z,13Z,16Z,19Z)/22:2(13Z,16Z)); TG(22:1(13Z)/22:5(7Z,10Z,13Z,16Z,19Z)/22:4(7Z,10Z,13Z,16Z)); TG(22:1(13Z)/22:5(7Z,10Z,13Z,16Z,19Z)/22:5(4Z,7Z,10Z,13Z,16Z)); TG(22:1(13Z)/22:5(7Z,10Z,13Z,16Z,19Z)/18:3(9Z,12Z,15Z)); TG(22:1(13Z)/22:5(7Z,10Z,13Z,16Z,19Z)/18:4(6Z,9Z,12Z,15Z)); TG(22:1(13Z)/22:5(7Z,10Z,13Z,16Z,19Z)/20:4(8Z,11Z,14Z,17Z)); TG(22:1(13Z)/22:5(7Z,10Z,13Z,16Z,19Z)/20:5(5Z,8Z,11Z,14Z,17Z)); TG(22:1(13Z)/22:5(7Z,10Z,13Z,16Z,19Z)/22:5(7Z,10Z,13Z,16Z,19Z)); TG(22:1(13Z)/22:5(7Z,10Z,13Z,16Z,19Z)/22:6(4Z,7Z,10Z,13Z,16Z,19Z)); TG(22:1(13Z)/22:5(7Z,10Z,13Z,16Z,19Z)/O-18:0); TG(22:1(13Z)/22:6(4Z,7Z,10Z,13Z,16Z,19Z)/22:1(13Z)); TG(22:1(13Z)/22:6(4Z,7Z,10Z,13Z,16Z,19Z)/24:1(15Z)); TG(22:1(13Z)/22:6(4Z,7Z,10Z,13Z,16Z,19Z)/18:2(9Z,12Z)); TG(22:1(13Z)/22:6(4Z,7Z,10Z,13Z,16Z,19Z)/18:3(6Z,9Z,12Z)); TG(22:1(13Z)/22:6(4Z,7Z,10Z,13Z,16Z,19Z)/20:2n6); TG(22:1(13Z)/22:6(4Z,7Z,10Z,13Z,16Z,19Z)/20:3n6); TG(22:1(13Z)/22:6(4Z,7Z,10Z,13Z,16Z,19Z)/20:4(5Z,8Z,11Z,14Z)); TG(22:1(13Z)/22:6(4Z,7Z,10Z,13Z,16Z,19Z)/22:2(13Z,16Z)); TG(22:1(13Z)/22:6(4Z,7Z,10Z,13Z,16Z,19Z)/22:4(7Z,10Z,13Z,16Z)); TG(22:1(13Z)/22:6(4Z,7Z,10Z,13Z,16Z,19Z)/22:5(4Z,7Z,10Z,13Z,16Z)); TG(22:1(13Z)/22:6(4Z,7Z,10Z,13Z,16Z,19Z)/18:3(9Z,12Z,15Z)); TG(22:1(13Z)/22:6(4Z,7Z,10Z,13Z,16Z,19Z)/18:4(6Z,9Z,12Z,15Z)); TG(22:1(13Z)/22:6(4Z,7Z,10Z,13Z,16Z,19Z)/20:4(8Z,11Z,14Z,17Z)); TG(22:1(13Z)/22:6(4Z,7Z,10Z,13Z,16Z,19Z)/20:5(5Z,8Z,11Z,14Z,17Z)); TG(22:1(13Z)/22:6(4Z,7Z,10Z,13Z,16Z,19Z)/22:5(7Z,10Z,13Z,16Z,19Z)); TG(22:1(13Z)/22:6(4Z,7Z,10Z,13Z,16Z,19Z)/22:6(4Z,7Z,10Z,13Z,16Z,19Z)); TG(22:1(13Z)/22:6(4Z,7Z,10Z,13Z,16Z,19Z)/O-18:0); TG(22:1(13Z)/O-18:0/22:1(13Z)); TG(22:1(13Z)/O-18:0/24:1(15Z)); TG(22:1(13Z)/O-18:0/18:2(9Z,12Z)); TG(22:1(13Z)/O-18:0/18:3(6Z,9Z,12Z)); TG(22:1(13Z)/O-18:0/20:2n6); TG(22:1(13Z)/O-18:0/20:3n6); TG(22:1(13Z)/O-18:0/20:4(5Z,8Z,11Z,14Z)); TG(22:1(13Z)/O-18:0/22:2(13Z,16Z)); TG(22:1(13Z)/O-18:0/22:4(7Z,10Z,13Z,16Z)); TG(22:1(13Z)/O-18:0/22:5(4Z,7Z,10Z,13Z,16Z)); TG(22:1(13Z)/O-18:0/18:3(9Z,12Z,15Z)); TG(22:1(13Z)/O-18:0/18:4(6Z,9Z,12Z,15Z)); TG(22:1(13Z)/O-18:0/20:4(8Z,11Z,14Z,17Z)); TG(22:1(13Z)/O-18:0/20:5(5Z,8Z,11Z,14Z,17Z)); TG(22:1(13Z)/O-18:0/22:5(7Z,10Z,13Z,16Z,19Z)); TG(22:1(13Z)/O-18:0/22:6(4Z,7Z,10Z,13Z,16Z,19Z)); TG(24:1(15Z)/14:0/24:1(15Z)); TG(24:1(15Z)/14:0/18:2(9Z,12Z)); TG(24:1(15Z)/14:0/18:3(6Z,9Z,12Z)); TG(24:1(15Z)/14:0/20:2n6); TG(24:1(15Z)/14:0/20:3n6); TG(24:1(15Z)/14:0/20:4(5Z,8Z,11Z,14Z)); TG(24:1(15Z)/14:0/22:2(13Z,16Z)); TG(24:1(15Z)/14:0/22:4(7Z,10Z,13Z,16Z)); TG(24:1(15Z)/14:0/22:5(4Z,7Z,10Z,13Z,16Z)); TG(24:1(15Z)/14:0/18:3(9Z,12Z,15Z)); TG(24:1(15Z)/14:0/18:4(6Z,9Z,12Z,15Z)); TG(24:1(15Z)/14:0/20:4(8Z,11Z,14Z,17Z)); TG(24:1(15Z)/14:0/20:5(5Z,8Z,11Z,14Z,17Z)); TG(24:1(15Z)/14:0/22:5(7Z,10Z,13Z,16Z,19Z)); TG(24:1(15Z)/14:0/22:6(4Z,7Z,10Z,13Z,16Z,19Z)); TG(24:1(15Z)/14:0/O-18:0); TG(24:1(15Z)/15:0/24:1(15Z)); TG(24:1(15Z)/15:0/18:2(9Z,12Z)); TG(24:1(15Z)/15:0/18:3(6Z,9Z,12Z)); TG(24:1(15Z)/15:0/20:2n6); TG(24:1(15Z)/15:0/20:3n6); TG(24:1(15Z)/15:0/20:4(5Z,8Z,11Z,14Z)); TG(24:1(15Z)/15:0/22:2(13Z,16Z)); TG(24:1(15Z)/15:0/22:4(7Z,10Z,13Z,16Z)); TG(24:1(15Z)/15:0/22:5(4Z,7Z,10Z,13Z,16Z)); TG(24:1(15Z)/15:0/18:3(9Z,12Z,15Z)); TG(24:1(15Z)/15:0/18:4(6Z,9Z,12Z,15Z)); TG(24:1(15Z)/15:0/20:4(8Z,11Z,14Z,17Z)); TG(24:1(15Z)/15:0/20:5(5Z,8Z,11Z,14Z,17Z)); TG(24:1(15Z)/15:0/22:5(7Z,10Z,13Z,16Z,19Z)); TG(24:1(15Z)/15:0/22:6(4Z,7Z,10Z,13Z,16Z,19Z)); TG(24:1(15Z)/15:0/O-18:0); TG(24:1(15Z)/16:0/24:1(15Z)); TG(24:1(15Z)/16:0/18:2(9Z,12Z)); TG(24:1(15Z)/16:0/18:3(6Z,9Z,12Z)); TG(24:1(15Z)/16:0/20:2n6); TG(24:1(15Z)/16:0/20:3n6); TG(24:1(15Z)/16:0/20:4(5Z,8Z,11Z,14Z)); TG(24:1(15Z)/16:0/22:2(13Z,16Z)); TG(24:1(15Z)/16:0/22:4(7Z,10Z,13Z,16Z)); TG(24:1(15Z)/16:0/22:5(4Z,7Z,10Z,13Z,16Z)); TG(24:1(15Z)/16:0/18:3(9Z,12Z,15Z)); TG(24:1(15Z)/16:0/18:4(6Z,9Z,12Z,15Z)); TG(24:1(15Z)/16:0/20:4(8Z,11Z,14Z,17Z)); TG(24:1(15Z)/16:0/20:5(5Z,8Z,11Z,14Z,17Z)); TG(24:1(15Z)/16:0/22:5(7Z,10Z,13Z,16Z,19Z)); TG(24:1(15Z)/16:0/22:6(4Z,7Z,10Z,13Z,16Z,19Z)); TG(24:1(15Z)/16:0/O-18:0); TG(24:1(15Z)/18:0/24:1(15Z)); TG(24:1(15Z)/18:0/18:2(9Z,12Z)); TG(24:1(15Z)/18:0/18:3(6Z,9Z,12Z)); TG(24:1(15Z)/18:0/20:2n6); TG(24:1(15Z)/18:0/20:3n6); TG(24:1(15Z)/18:0/20:4(5Z,8Z,11Z,14Z)); TG(24:1(15Z)/18:0/22:2(13Z,16Z)); TG(24:1(15Z)/18:0/22:4(7Z,10Z,13Z,16Z)); TG(24:1(15Z)/18:0/22:5(4Z,7Z,10Z,13Z,16Z)); TG(24:1(15Z)/18:0/18:3(9Z,12Z,15Z)); TG(24:1(15Z)/18:0/18:4(6Z,9Z,12Z,15Z)); TG(24:1(15Z)/18:0/20:4(8Z,11Z,14Z,17Z)); TG(24:1(15Z)/18:0/20:5(5Z,8Z,11Z,14Z,17Z)); TG(24:1(15Z)/18:0/22:5(7Z,10Z,13Z,16Z,19Z)); TG(24:1(15Z)/18:0/22:6(4Z,7Z,10Z,13Z,16Z,19Z)); TG(24:1(15Z)/18:0/O-18:0); TG(24:1(15Z)/20:0/24:1(15Z)); TG(24:1(15Z)/20:0/18:2(9Z,12Z)); TG(24:1(15Z)/20:0/18:3(6Z,9Z,12Z)); TG(24:1(15Z)/20:0/20:2n6); TG(24:1(15Z)/20:0/20:3n6); TG(24:1(15Z)/20:0/20:4(5Z,8Z,11Z,14Z)); TG(24:1(15Z)/20:0/22:2(13Z,16Z)); TG(24:1(15Z)/20:0/22:4(7Z,10Z,13Z,16Z)); TG(24:1(15Z)/20:0/22:5(4Z,7Z,10Z,13Z,16Z)); TG(24:1(15Z)/20:0/18:3(9Z,12Z,15Z)); TG(24:1(15Z)/20:0/18:4(6Z,9Z,12Z,15Z)); TG(24:1(15Z)/20:0/20:4(8Z,11Z,14Z,17Z)); TG(24:1(15Z)/20:0/20:5(5Z,8Z,11Z,14Z,17Z)); TG(24:1(15Z)/20:0/22:5(7Z,10Z,13Z,16Z,19Z)); TG(24:1(15Z)/20:0/22:6(4Z,7Z,10Z,13Z,16Z,19Z)); TG(24:1(15Z)/20:0/O-18:0); TG(24:1(15Z)/22:0/24:1(15Z)); TG(24:1(15Z)/22:0/18:2(9Z,12Z)); TG(24:1(15Z)/22:0/18:3(6Z,9Z,12Z)); TG(24:1(15Z)/22:0/20:2n6); TG(24:1(15Z)/22:0/20:3n6); TG(24:1(15Z)/22:0/20:4(5Z,8Z,11Z,14Z)); TG(24:1(15Z)/22:0/22:2(13Z,16Z)); TG(24:1(15Z)/22:0/22:4(7Z,10Z,13Z,16Z)); TG(24:1(15Z)/22:0/22:5(4Z,7Z,10Z,13Z,16Z)); TG(24:1(15Z)/22:0/18:3(9Z,12Z,15Z)); TG(24:1(15Z)/22:0/18:4(6Z,9Z,12Z,15Z)); TG(24:1(15Z)/22:0/20:4(8Z,11Z,14Z,17Z)); TG(24:1(15Z)/22:0/20:5(5Z,8Z,11Z,14Z,17Z)); TG(24:1(15Z)/22:0/22:5(7Z,10Z,13Z,16Z,19Z)); TG(24:1(15Z)/22:0/22:6(4Z,7Z,10Z,13Z,16Z,19Z)); TG(24:1(15Z)/22:0/O-18:0); TG(24:1(15Z)/24:0/24:1(15Z)); TG(24:1(15Z)/24:0/18:2(9Z,12Z)); TG(24:1(15Z)/24:0/18:3(6Z,9Z,12Z)); TG(24:1(15Z)/24:0/20:2n6); TG(24:1(15Z)/24:0/20:3n6); TG(24:1(15Z)/24:0/20:4(5Z,8Z,11Z,14Z)); TG(24:1(15Z)/24:0/22:2(13Z,16Z)); TG(24:1(15Z)/24:0/22:4(7Z,10Z,13Z,16Z)); TG(24:1(15Z)/24:0/22:5(4Z,7Z,10Z,13Z,16Z)); TG(24:1(15Z)/24:0/18:3(9Z,12Z,15Z)); TG(24:1(15Z)/24:0/18:4(6Z,9Z,12Z,15Z)); TG(24:1(15Z)/24:0/20:4(8Z,11Z,14Z,17Z)); TG(24:1(15Z)/24:0/20:5(5Z,8Z,11Z,14Z,17Z)); TG(24:1(15Z)/24:0/22:5(7Z,10Z,13Z,16Z,19Z)); TG(24:1(15Z)/24:0/22:6(4Z,7Z,10Z,13Z,16Z,19Z)); TG(24:1(15Z)/24:0/O-18:0); TG(24:1(15Z)/14:1(9Z)/24:1(15Z)); TG(24:1(15Z)/14:1(9Z)/18:2(9Z,12Z)); TG(24:1(15Z)/14:1(9Z)/18:3(6Z,9Z,12Z)); TG(24:1(15Z)/14:1(9Z)/20:2n6); TG(24:1(15Z)/14:1(9Z)/20:3n6); TG(24:1(15Z)/14:1(9Z)/20:4(5Z,8Z,11Z,14Z)); TG(24:1(15Z)/14:1(9Z)/22:2(13Z,16Z)); TG(24:1(15Z)/14:1(9Z)/22:4(7Z,10Z,13Z,16Z)); TG(24:1(15Z)/14:1(9Z)/22:5(4Z,7Z,10Z,13Z,16Z)); TG(24:1(15Z)/14:1(9Z)/18:3(9Z,12Z,15Z)); TG(24:1(15Z)/14:1(9Z)/18:4(6Z,9Z,12Z,15Z)); TG(24:1(15Z)/14:1(9Z)/20:4(8Z,11Z,14Z,17Z)); TG(24:1(15Z)/14:1(9Z)/20:5(5Z,8Z,11Z,14Z,17Z)); TG(24:1(15Z)/14:1(9Z)/22:5(7Z,10Z,13Z,16Z,19Z)); TG(24:1(15Z)/14:1(9Z)/22:6(4Z,7Z,10Z,13Z,16Z,19Z)); TG(24:1(15Z)/14:1(9Z)/O-18:0); TG(24:1(15Z)/16:1(9Z)/24:1(15Z)); TG(24:1(15Z)/16:1(9Z)/18:2(9Z,12Z)); TG(24:1(15Z)/16:1(9Z)/18:3(6Z,9Z,12Z)); TG(24:1(15Z)/16:1(9Z)/20:2n6); TG(24:1(15Z)/16:1(9Z)/20:3n6); TG(24:1(15Z)/16:1(9Z)/20:4(5Z,8Z,11Z,14Z)); TG(24:1(15Z)/16:1(9Z)/22:2(13Z,16Z)); TG(24:1(15Z)/16:1(9Z)/22:4(7Z,10Z,13Z,16Z)); TG(24:1(15Z)/16:1(9Z)/22:5(4Z,7Z,10Z,13Z,16Z)); TG(24:1(15Z)/16:1(9Z)/18:3(9Z,12Z,15Z)); TG(24:1(15Z)/16:1(9Z)/18:4(6Z,9Z,12Z,15Z)); TG(24:1(15Z)/16:1(9Z)/20:4(8Z,11Z,14Z,17Z)); TG(24:1(15Z)/16:1(9Z)/20:5(5Z,8Z,11Z,14Z,17Z)); TG(24:1(15Z)/16:1(9Z)/22:5(7Z,10Z,13Z,16Z,19Z)); TG(24:1(15Z)/16:1(9Z)/22:6(4Z,7Z,10Z,13Z,16Z,19Z)); TG(24:1(15Z)/16:1(9Z)/O-18:0); TG(24:1(15Z)/18:1(11Z)/24:1(15Z)); TG(24:1(15Z)/18:1(11Z)/18:2(9Z,12Z)); TG(24:1(15Z)/18:1(11Z)/18:3(6Z,9Z,12Z)); TG(24:1(15Z)/18:1(11Z)/20:2n6); TG(24:1(15Z)/18:1(11Z)/20:3n6); TG(24:1(15Z)/18:1(11Z)/20:4(5Z,8Z,11Z,14Z)); TG(24:1(15Z)/18:1(11Z)/22:2(13Z,16Z)); TG(24:1(15Z)/18:1(11Z)/22:4(7Z,10Z,13Z,16Z)); TG(24:1(15Z)/18:1(11Z)/22:5(4Z,7Z,10Z,13Z,16Z)); TG(24:1(15Z)/18:1(11Z)/18:3(9Z,12Z,15Z)); TG(24:1(15Z)/18:1(11Z)/18:4(6Z,9Z,12Z,15Z)); TG(24:1(15Z)/18:1(11Z)/20:4(8Z,11Z,14Z,17Z)); TG(24:1(15Z)/18:1(11Z)/20:5(5Z,8Z,11Z,14Z,17Z)); TG(24:1(15Z)/18:1(11Z)/22:5(7Z,10Z,13Z,16Z,19Z)); TG(24:1(15Z)/18:1(11Z)/22:6(4Z,7Z,10Z,13Z,16Z,19Z)); TG(24:1(15Z)/18:1(11Z)/O-18:0); TG(24:1(15Z)/18:1(9Z)/24:1(15Z)); TG(24:1(15Z)/18:1(9Z)/18:2(9Z,12Z)); TG(24:1(15Z)/18:1(9Z)/18:3(6Z,9Z,12Z)); TG(24:1(15Z)/18:1(9Z)/20:2n6); TG(24:1(15Z)/18:1(9Z)/20:3n6); TG(24:1(15Z)/18:1(9Z)/20:4(5Z,8Z,11Z,14Z)); TG(24:1(15Z)/18:1(9Z)/22:2(13Z,16Z)); TG(24:1(15Z)/18:1(9Z)/22:4(7Z,10Z,13Z,16Z)); TG(24:1(15Z)/18:1(9Z)/22:5(4Z,7Z,10Z,13Z,16Z)); TG(24:1(15Z)/18:1(9Z)/18:3(9Z,12Z,15Z)); TG(24:1(15Z)/18:1(9Z)/18:4(6Z,9Z,12Z,15Z)); TG(24:1(15Z)/18:1(9Z)/20:4(8Z,11Z,14Z,17Z)); TG(24:1(15Z)/18:1(9Z)/20:5(5Z,8Z,11Z,14Z,17Z)); TG(24:1(15Z)/18:1(9Z)/22:5(7Z,10Z,13Z,16Z,19Z)); TG(24:1(15Z)/18:1(9Z)/22:6(4Z,7Z,10Z,13Z,16Z,19Z)); TG(24:1(15Z)/18:1(9Z)/O-18:0); TG(24:1(15Z)/20:1(11Z)/24:1(15Z)); TG(24:1(15Z)/20:1(11Z)/18:2(9Z,12Z)); TG(24:1(15Z)/20:1(11Z)/18:3(6Z,9Z,12Z)); TG(24:1(15Z)/20:1(11Z)/20:2n6); TG(24:1(15Z)/20:1(11Z)/20:3n6); TG(24:1(15Z)/20:1(11Z)/20:4(5Z,8Z,11Z,14Z)); TG(24:1(15Z)/20:1(11Z)/22:2(13Z,16Z)); TG(24:1(15Z)/20:1(11Z)/22:4(7Z,10Z,13Z,16Z)); TG(24:1(15Z)/20:1(11Z)/22:5(4Z,7Z,10Z,13Z,16Z)); TG(24:1(15Z)/20:1(11Z)/18:3(9Z,12Z,15Z)); TG(24:1(15Z)/20:1(11Z)/18:4(6Z,9Z,12Z,15Z)); TG(24:1(15Z)/20:1(11Z)/20:4(8Z,11Z,14Z,17Z)); TG(24:1(15Z)/20:1(11Z)/20:5(5Z,8Z,11Z,14Z,17Z)); TG(24:1(15Z)/20:1(11Z)/22:5(7Z,10Z,13Z,16Z,19Z)); TG(24:1(15Z)/20:1(11Z)/22:6(4Z,7Z,10Z,13Z,16Z,19Z)); TG(24:1(15Z)/20:1(11Z)/O-18:0); TG(24:1(15Z)/20:3(5Z,8Z,11Z)/24:1(15Z)); TG(24:1(15Z)/20:3(5Z,8Z,11Z)/18:2(9Z,12Z)); TG(24:1(15Z)/20:3(5Z,8Z,11Z)/18:3(6Z,9Z,12Z)); TG(24:1(15Z)/20:3(5Z,8Z,11Z)/20:2n6); TG(24:1(15Z)/20:3(5Z,8Z,11Z)/20:3n6); TG(24:1(15Z)/20:3(5Z,8Z,11Z)/20:4(5Z,8Z,11Z,14Z)); TG(24:1(15Z)/20:3(5Z,8Z,11Z)/22:2(13Z,16Z)); TG(24:1(15Z)/20:3(5Z,8Z,11Z)/22:4(7Z,10Z,13Z,16Z)); TG(24:1(15Z)/20:3(5Z,8Z,11Z)/22:5(4Z,7Z,10Z,13Z,16Z)); TG(24:1(15Z)/20:3(5Z,8Z,11Z)/18:3(9Z,12Z,15Z)); TG(24:1(15Z)/20:3(5Z,8Z,11Z)/18:4(6Z,9Z,12Z,15Z)); TG(24:1(15Z)/20:3(5Z,8Z,11Z)/20:4(8Z,11Z,14Z,17Z)); TG(24:1(15Z)/20:3(5Z,8Z,11Z)/20:5(5Z,8Z,11Z,14Z,17Z)); TG(24:1(15Z)/20:3(5Z,8Z,11Z)/22:5(7Z,10Z,13Z,16Z,19Z)); TG(24:1(15Z)/20:3(5Z,8Z,11Z)/22:6(4Z,7Z,10Z,13Z,16Z,19Z)); TG(24:1(15Z)/20:3(5Z,8Z,11Z)/O-18:0); TG(24:1(15Z)/22:1(13Z)/24:1(15Z)); TG(24:1(15Z)/22:1(13Z)/18:2(9Z,12Z)); TG(24:1(15Z)/22:1(13Z)/18:3(6Z,9Z,12Z)); TG(24:1(15Z)/22:1(13Z)/20:2n6); TG(24:1(15Z)/22:1(13Z)/20:3n6); TG(24:1(15Z)/22:1(13Z)/20:4(5Z,8Z,11Z,14Z)); TG(24:1(15Z)/22:1(13Z)/22:2(13Z,16Z)); TG(24:1(15Z)/22:1(13Z)/22:4(7Z,10Z,13Z,16Z)); TG(24:1(15Z)/22:1(13Z)/22:5(4Z,7Z,10Z,13Z,16Z)); TG(24:1(15Z)/22:1(13Z)/18:3(9Z,12Z,15Z)); TG(24:1(15Z)/22:1(13Z)/18:4(6Z,9Z,12Z,15Z)); TG(24:1(15Z)/22:1(13Z)/20:4(8Z,11Z,14Z,17Z)); TG(24:1(15Z)/22:1(13Z)/20:5(5Z,8Z,11Z,14Z,17Z)); TG(24:1(15Z)/22:1(13Z)/22:5(7Z,10Z,13Z,16Z,19Z)); TG(24:1(15Z)/22:1(13Z)/22:6(4Z,7Z,10Z,13Z,16Z,19Z)); TG(24:1(15Z)/22:1(13Z)/O-18:0); TG(24:1(15Z)/24:1(15Z)/24:1(15Z)); TG(24:1(15Z)/24:1(15Z)/18:2(9Z,12Z)); TG(24:1(15Z)/24:1(15Z)/18:3(6Z,9Z,12Z)); TG(24:1(15Z)/24:1(15Z)/20:2n6); TG(24:1(15Z)/24:1(15Z)/20:3n6); TG(24:1(15Z)/24:1(15Z)/20:4(5Z,8Z,11Z,14Z)); TG(24:1(15Z)/24:1(15Z)/22:2(13Z,16Z)); TG(24:1(15Z)/24:1(15Z)/22:4(7Z,10Z,13Z,16Z)); TG(24:1(15Z)/24:1(15Z)/22:5(4Z,7Z,10Z,13Z,16Z)); TG(24:1(15Z)/24:1(15Z)/18:3(9Z,12Z,15Z)); TG(24:1(15Z)/24:1(15Z)/18:4(6Z,9Z,12Z,15Z)); TG(24:1(15Z)/24:1(15Z)/20:4(8Z,11Z,14Z,17Z)); TG(24:1(15Z)/24:1(15Z)/20:5(5Z,8Z,11Z,14Z,17Z)); TG(24:1(15Z)/24:1(15Z)/22:5(7Z,10Z,13Z,16Z,19Z)); TG(24:1(15Z)/24:1(15Z)/22:6(4Z,7Z,10Z,13Z,16Z,19Z)); TG(24:1(15Z)/24:1(15Z)/O-18:0); TG(24:1(15Z)/18:2(9Z,12Z)/24:1(15Z)); TG(24:1(15Z)/18:2(9Z,12Z)/18:2(9Z,12Z)); TG(24:1(15Z)/18:2(9Z,12Z)/18:3(6Z,9Z,12Z)); TG(24:1(15Z)/18:2(9Z,12Z)/20:2n6); TG(24:1(15Z)/18:2(9Z,12Z)/20:3n6); TG(24:1(15Z)/18:2(9Z,12Z)/20:4(5Z,8Z,11Z,14Z)); TG(24:1(15Z)/18:2(9Z,12Z)/22:2(13Z,16Z)); TG(24:1(15Z)/18:2(9Z,12Z)/22:4(7Z,10Z,13Z,16Z)); TG(24:1(15Z)/18:2(9Z,12Z)/22:5(4Z,7Z,10Z,13Z,16Z)); TG(24:1(15Z)/18:2(9Z,12Z)/18:3(9Z,12Z,15Z)); TG(24:1(15Z)/18:2(9Z,12Z)/18:4(6Z,9Z,12Z,15Z)); TG(24:1(15Z)/18:2(9Z,12Z)/20:4(8Z,11Z,14Z,17Z))